One subsystem of SRR9220428.asm1 (Gibbons-Lab/2021_microbiome_course_data), a genome-scale metabolic model of an organism or community that the file does not name: 3 reactions and 5 genes.
The model file names no subsystems; reactions are grouped by the subsystem or pathway that their identifiers have in BiGG, VMH, KEGG or MetaCyc, so a group may be only a fragment of its pathway.

reaction | equation | compartment | EC | gene rule | PMID
FORMATE-DEHYDROGENASE-NADP+-RXN | Formate + Nicotinamide adenine dinucleotide phosphate => CO2 + Nicotinamide adenine dinucleotide phosphate - reduced | cytosol | - | k141_12_17 or k141_60_75 | -
NADH dehydrogenase (ubiquinone-8 & 3.5 protons) | 4.5 H+ [cytosol] + Nicotinamide adenine dinucleotide - reduced [cytosol] + Ubiquinone-8 [cytosol] => 3.5 H+ [extracellular space] + Nicotinamide adenine dinucleotide [cytosol] + Ubiquinol-8 [cytosol] | several | 1.6.5.3 | k141_99_31 | -
Succinyl-coA reductase (NADPH) | H+ + Nicotinamide adenine dinucleotide phosphate - reduced + Succinyl-CoA <=> Coenzyme A + Nicotinamide adenine dinucleotide phosphate + Succinic semialdehyde | cytosol | 1.2.1.76 | k141_171_35 or k141_179_7 | -

Subsystem: Oxidoreduction of electron transfer metabolites